superpathway of chorismate metabolism in Lactiplantibacillus plantarum
Subsystem of Lactobacillus plantarum strain dm (Tjmoutinho/Lactobacillus), a genome-scale metabolic model of Lactiplantibacillus plantarum. It holds 3 reactions and 2 genes.
The model file names no subsystems; reactions are grouped by the subsystem or pathway that their identifiers have in BiGG, VMH, KEGG or MetaCyc, so a group may be only a fragment of its pathway.

- H2O + GTP → Formate + H+ + 7,8-Dihydroneopterin 3'-triphosphate in the cytosol. GTP 7,8-8,9-dihydrolase (EC 3.5.4.16), encoded by 1590_._552_._peg_._2586 or 1590_._552_._peg_._2559.
- 1-4-Dihydroxy-2-naphthoate + Farnesylfarnesylgeraniol → CO2 + PPi + 2-Demethylmenaquinol 8 in the cytosol. 1,4-dihydroxy-2-naphthoate octaprenyltransferase (EC 2.5.1.74), no gene assigned.
- S-Adenosyl-L-methionine + 2-Demethylmenaquinol 8 → S-Adenosyl-homocysteine + H+ + Menaquinol 8 in the cytosol. S-adenosylmethione:2-demthylmenaquinole methyltransferase (menaquinone 8) (EC 2.1.1.163), no gene assigned.

Genes: 1590_._552_._peg_._2586, 1590_._552_._peg_._2559